Glycerolipid metabolism in an organism or community that the file does not name
Subsystem of tarmodel_candida (hongzhonglu/AlphaGEM), a genome-scale metabolic model of an organism or community that the file does not name. It holds 8 reactions and 11 genes.
The model file names no subsystems; reactions are grouped by the subsystem or pathway that their identifiers have in BiGG, VMH, KEGG or MetaCyc, so a group may be only a fragment of its pathway.

1. alcohol dehydrogenase (glycerol, NADP) (rhea_23592_c), EC 1.1.1.-, 1.1.1.21
   D-glyceraldehyde + H+ + NADPH → glycerol + NADP(+)  (cytosol)
   Genes: A0A1D8PNK3 or Q5ADT4 or Q5ADT3
   Evidence: PMID 12210903

2. glycerol dehydrogenase (NADP-dependent) (rhea_12753_c), EC 1.1.1.156
   glycerol + NADP(+) → glycerone + H+ + NADPH  (cytosol)
   Genes: Q5ADT4 or Q5ADT3
   Evidence: PMID 11113971

3. dihydroxyacetone kinase (rhea_15773_c), EC 2.7.1.28, 2.7.1.29
   glycerone + ATP → H+ + ADP + dihydroxyacetone phosphate  (cytosol)
   Genes: A0A1D8PEI2 or A0A1D8PEI2

4. acyl-CoA:sn-glycerol-3-phosphate 1-O-acyltransferase (r_4277), EC 2.3.1.51
   1-acyl-sn-glycerol 3-phosphate + Acyl-CoA ⇌ CoA + 1,2-diacyl-sn-glycerol 3-phosphate  (er)
   Genes: A0A1D8PJM5 or A0A1D8PD80
   Note: added after new annotation (PR #142)

5. D-Glyceraldehyde:NAD+ oxidoreductase (rhea_30783_c), EC 1.2.1.3
   H2O + D-glyceraldehyde + NAD ⇌ D-Glycerate + 2 H+ + NADH  (cytosol)
   Genes: Q5AH20 or A0A1D8PC76
   Note: added after new annotation (PR #142)

6. rhea_43236_c
   H2O + 1,2-dihexadecanoyl-sn-glycero-3-phosphate → phosphate + 1,2-dihexadecanoyl-sn-glycerol  (cytosol)
   Genes: Q5ALW4

7. glycerol-3-phosphate dehydrogenase (fad) (r_0490), EC 1.1.5.3
   H+ + glycerol 3-phosphate + FAD → dihydroxyacetone phosphate + FADH2  (mitochondrion)
   Genes: A0A1D8PMP1
   Note: model.S(606,384) curated (PR #222)

8. glycerol-3-phosphate dehydrogenase (NAD) (rhea_11092_m), EC 1.1.1.8
   H+ + dihydroxyacetone phosphate + NADH → NAD + glycerol 3-phosphate  (mitochondrion)
   Genes: Q59XU9